Glycerolipid metabolism in Enterococcus casseliflavus EC20
Subsystem of Path2Models BMID000000142400, a genome-scale metabolic model of Enterococcus casseliflavus EC20. It holds 12 reactions and 14 genes.
The model assigns no subsystems; reactions are grouped by the KEGG pathway of their KEGG reaction, so a group may be only a fragment of its pathway. Arrows are two-way because the pipeline did not curate directions.

reaction | equation | compartment | EC | gene rule | PMID
MNXR2756_i: ATP:(R)-glycerate 3-phosphotransferase | H(+) + 3-phospho-D-glycerate + ADP <=> D-glycerate + ATP | intracellular | 2.7.1.31 | ECBG_00610 | -
MNXR57071_i: UDPglucose:1,2-diacylglycerol 3-D-glucosyltransferase | H(+) + UDP + 3-D-Glucosyl-1,2-diacylglycerol <=> UDP-D-glucose(2-) + 1,2-diacyl-sn-glycerol | intracellular | 2.4.1.157 | ECBG_00754 | -
MNXR1417_i: ATP:1,2-diacylglycerol 3-phosphotransferase | H(+) + a 1,2-diacylglycerol-3-phosphate + ADP <=> ATP + 1,2-diacyl-sn-glycerol | intracellular | 2.7.1.107 | ECBG_00715 | -
MNXR4097_i: 1,2-diacyl-sn-glycerol 3-phosphate phosphohydrolase | 1,2-diacyl-sn-glycerol + phosphate <=> a 1,2-diacylglycerol-3-phosphate + H2O | intracellular | 3.1.3.4, 3.1.3.81 | ECBG_00715 | -
MNXR7806_i: acyl-CoA:1-acyl-sn-glycerol-3-phosphate 2-O-acyltransferase | a 1,2-diacylglycerol-3-phosphate + CoA <=> 1-acyl-sn-glycerol 3-phosphate + acyl-CoA | intracellular | 2.3.1.51 | ECBG_01988 | -
MNXR6027_i: acyl-CoA:sn-glycerol-3-phosphate 1-O-acyltransferase | CoA + 1-acyl-sn-glycerol 3-phosphate <=> acyl-CoA + sn-glycerol 3-phosphate(2-) | intracellular | 2.3.1.15 | ECBG_01427 or ECBG_01963 | -
MNXR2771_i: ATP:glycerol 3-phosphotransferase | H(+) + sn-glycerol 3-phosphate(2-) + ADP <=> ATP + alditol | intracellular | 2.7.1.30 | ECBG_00055 | -
MNXR2755_i: glycerol:NAD+ 2-oxidoreductase | H(+) + NADH(2-) + glycerone <=> NAD(+) + alditol | intracellular | 1.1.1.1, 1.1.1.14, 1.1.1.287, 1.1.1.6, 1.1.99.22 | ECBG_00808 or ECBG_03100 | -
MNXR6857_i: glycerol:NADP+ 2-oxidoreductase (glycerone-forming) | H(+) + glycerone + NADPH <=> NADP(+) + alditol | intracellular | 1.1.1.-, 1.1.1.156 | ECBG_00808 or ECBG_03100 | -
MNXR2452_i: sn-glycerol-3-phosphate phosphohydrolase | H2O + sn-glycerol 3-phosphate(2-) <=> alditol + phosphate | intracellular | 3.1.3.21 | ECBG_00055 | -
MNXR1537_i: ATP:glycerone phosphotransferase | H(+) + ADP + glycerone phosphate <=> ATP + glycerone | intracellular | 2.7.1.29 | ECBG_02496 or ECBG_02497 | -
MNXR36039_i: Digalactosyl-diacylglycerol galactohydrolase | 3-[alpha-D-galactosyl-(1->6)-beta-D-galactosyl]-1,2-diacyl-sn-glycerol + H2O <=> D-galactopyranose + 1,2-diacyl-3-beta-D-galactosyl-sn-glycerol | intracellular | 3.2.1.22 | ECBG_00361 or ECBG_00456 or ECBG_01649 | -